# Benzoate degradation - Shigella flexneri 301 (serotype 2a)
KEGG pathway sfl00362
Organism: Shigella flexneri 301 (serotype 2a) (Prokaryotes > Bacteria > Enterobacteria > Shigella)
Projected from a reference pathway through KEGG orthologs, so not all of it need apply to this organism.
Class: Metabolism > Xenobiotics biodegradation and metabolism

Reactions:
- Cyclohexane-1-carboxylate => trans-4-Hydroxycyclohexanecarboxylate. Cyclohexane-1-carboxylate + 2 Reduced ferredoxin + Oxygen + 2 H+ <=> trans-4-Hydroxycyclohexanecarboxylate + 2 Oxidized ferredoxin + H2O (R13327, EC 1.14.15.40). Catalysed by ferredoxin, 2Fe-2S: fdx (SF2572).
- 3-Oxoadipyl-CoA => Succinyl-CoA + Acetyl-CoA. Succinyl-CoA + Acetyl-CoA <=> CoA + 3-Oxoadipyl-CoA (R00829, EC 2.3.1.16). Catalysed by acetyl-CoA acyltransferase: fadI (SF2420), fadA (SF3921).
- 3-Hydroxypimeloyl-CoA => 3-Oxopimeloyl-CoA. 3-Hydroxypimeloyl-CoA + NAD+ <=> 3-Oxopimeloyl-CoA + NADH + H+ (R05305, EC 1.1.1.35). Catalysed by 3-hydroxyacyl-CoA dehydrogenase / enoyl-CoA hydratase / 3-hydroxybutyryl-CoA epimerase: fadJ (SF2419); 3-hydroxyacyl-CoA dehydrogenase / enoyl-CoA hydratase / 3-hydroxybutyryl-CoA epimerase / enoyl-CoA isomerase: fadB (SF3922).
- 3-Oxopimeloyl-CoA => Glutaryl-CoA. 3-Oxopimeloyl-CoA + CoA <=> Glutaryl-CoA + Acetyl-CoA (R05586, EC 2.3.1.16). Catalysed by acetyl-CoA acyltransferase: fadI, fadA.
- Crotonoyl-CoA => (S)-3-Hydroxybutanoyl-CoA. (S)-3-Hydroxybutanoyl-CoA <=> Crotonoyl-CoA + H2O (R03026, EC 4.2.1.17). Catalysed by 3-hydroxyacyl-CoA dehydrogenase / enoyl-CoA hydratase / 3-hydroxybutyryl-CoA epimerase: fadJ; 3-hydroxyacyl-CoA dehydrogenase / enoyl-CoA hydratase / 3-hydroxybutyryl-CoA epimerase / enoyl-CoA isomerase: fadB.
- Acetoacetyl-CoA => Acetyl-CoA. 2 Acetyl-CoA <=> CoA + Acetoacetyl-CoA (R00238, EC 2.3.1.16, 2.3.1.9). Catalysed by acetyl-CoA C-acetyltransferase: yqeF (SF2854); acetyl-CoA acyltransferase: fadI, fadA.

Compounds on the reference map, across all species:
Pyruvate; Acetyl-CoA; Oxaloacetate; Acetaldehyde; Catechol; Succinyl-CoA; Phenol; 4-Hydroxybenzoate; Benzoate; 2,3-Dihydroxybenzoate; 3,4-Dihydroxybenzoate; Acetoacetyl-CoA; Benzoyl-CoA; Glutaryl-CoA; Hydroquinone; 3-Hydroxybenzoate; 2-Hydroxy-2,4-pentadienoate; 2,5-Dihydroxybenzoate; 2-Hydroxymuconate semialdehyde; 3-Oxoadipate; Crotonoyl-CoA; Pimeloyl-CoA; (S)-3-Hydroxybutanoyl-CoA; 3-Carboxy-cis,cis-muconate; 2-Carboxy-2,5-dihydro-5-oxofuran-2-acetate; Benzene; Resorcinol; 2-Maleylacetate; 3-Oxoadipyl-CoA; Glutaconyl-1-CoA; cis,cis-Muconate; 2-Hydroxymuconate; 4-Methoxybenzoate; Benzene-1,2,4-triol; 4-Hydroxybenzoyl-CoA; gamma-Oxalocrotonate; 2-Oxo-2,3-dihydrofuran-5-acetate; 4-Hydroxy-2-oxopentanoate; 2-Pyrone-4,6-dicarboxylate; 3-Hydroxy-cis,cis-muconate; cis-1,2-Dihydrobenzene-1,2-diol; 4-Carboxy-4-hydroxy-2-oxoadipate; (1E,3E)-4-Hydroxybuta-1,3-diene-1,2,4-tricarboxylate; (1E)-4-Oxobut-1-ene-1,2,4-tricarboxylate; 3-Carboxy-2-hydroxymuconate semialdehyde; 4-Carboxy-2-hydroxymuconate semialdehyde; 3-Carboxy-2,5-dihydro-5-oxofuran-2-acetate; 2-Hydroxy-2-hydropyrone-4,6-dicarboxylate; Parapyruvate; 4-Methylene-2-oxoglutarate; (1R,6S)-1,6-Dihydroxycyclohexa-2,4-diene-1-carboxylate; Cyclohexa-1,5-diene-1-carbonyl-CoA; 2-Aminobenzenesulfonate; 3-Sulfocatechol; 3-Hydroxypimeloyl-CoA; 3-Oxopimeloyl-CoA; 6-Carboxyhex-2-enoyl-CoA; 6-Hydroxycyclohex-1-ene-1-carbonyl-CoA; Cyclohexa-2,5-diene-1-carbonyl-CoA; Cyclohexa-1,4-diene-1-carbonyl-CoA; Cyclohex-1-ene-1-carbonyl-CoA; 2-Hydroxycyclohexane-1-carbonyl-CoA; 2-Oxocyclohexane-1-carbonyl-CoA; 6-Oxocyclohex-1-ene-1-carbonyl-CoA; Cyclohexane-1-carboxylate; Cyclohexane-1-carbonyl-CoA; (S)-5-Oxo-2,5-dihydrofuran-2-acetate; 2,6-Dihydroxybenzoate
